One subsystem of S. cerevisiae genome-scale model (GargoyleLizy/HPC_Python_parallel_subp), a genome-scale metabolic model of an organism or community that the file does not name: 3 reactions.

1. Glycylpeptide N-tetradecanoyltransferase, EC 2.3.1.97
   glycylpeptide + myristoyl-CoA -> CoA + N-tetradecanoylglycylpeptide  (c)

2. N-terminal acetyltransferase A complex subunit NAT1, EC 2.3.1.88
   acetyl-CoA + peptide -> CoA + Nalpha-acetylpeptide  (c)

3. N-terminal acetyltransferase 2, EC 2.3.1.88
   acetyl-CoA + peptide -> CoA + Nalpha-acetylpeptide  (c)

Subsystem: Proteins, peptides and amino acids metabolism